A KEGG organism pathway
Organism: Mycobacterium tuberculosis variant bovis AF2122/97 (Prokaryotes > Bacteria > Actinomycetota > Mycobacterium)
The steps and any description are KEGG's general ones. This genome's genes are matched to them by orthology.

[Reaction sequence 1]
1. L-Aspartate => 4-Phospho-L-aspartate. ATP + L-Aspartate <=> ADP + 4-Phospho-L-aspartate (R00480, EC 2.7.2.4). Catalysed by aspartate kinase: ask (BQ2027_MB3736C).
2. 4-Phospho-L-aspartate => L-Aspartate 4-semialdehyde. L-Aspartate 4-semialdehyde + Orthophosphate + NADP+ <=> 4-Phospho-L-aspartate + NADPH + H+ (R02291, EC 1.2.1.11). Catalysed by aspartate-semialdehyde dehydrogenase: asd (BQ2027_MB3735C).
3. L-Aspartate 4-semialdehyde <=> L-Homoserine. L-Homoserine + NAD+ <=> L-Aspartate 4-semialdehyde + NADH + H+ (R01773, EC 1.1.1.3). Catalysed by homoserine dehydrogenase: thrA (BQ2027_MB1326). Alternatively: L-Homoserine + NADP+ <=> L-Aspartate 4-semialdehyde + NADPH + H+ (R01775, EC 1.1.1.3). Catalysed by homoserine dehydrogenase: thrA.
4. L-Homoserine => O-Phospho-L-homoserine. ATP + L-Homoserine <=> ADP + O-Phospho-L-homoserine (R01771, EC 2.7.1.39). Catalysed by homoserine kinase: thrB (BQ2027_MB1328).
5. O-Phospho-L-homoserine => L-Threonine. O-Phospho-L-homoserine + H2O <=> L-Threonine + Orthophosphate (R01466, EC 4.2.3.1). Catalysed by threonine synthase: thrC (BQ2027_MB1327).

[Reaction sequence 2]
1. 3-Phospho-D-glycerate <=> 3-Phosphonooxypyruvate. 3-Phospho-D-glycerate + NAD+ <=> 3-Phosphonooxypyruvate + NADH + H+ (R01513, EC 1.1.1.95). Catalysed by D-3-phosphoglycerate dehydrogenase / 2-oxoglutarate reductase: serA2 (BQ2027_MB0749C), serA1 (BQ2027_MB3020C).
2. 3-Phosphonooxypyruvate <=> O-Phospho-L-serine. O-Phospho-L-serine + 2-Oxoglutarate <=> 3-Phosphonooxypyruvate + L-Glutamate (R04173, EC 2.6.1.52). Catalysed by phosphoserine aminotransferase: serC (BQ2027_MB0908C).
3. O-Phospho-L-serine => L-Serine. O-Phospho-L-serine + H2O <=> L-Serine + Orthophosphate (R00582, EC 3.1.3.3). Catalysed by phosphoserine phosphatase: serB2 (BQ2027_MB3068C).

[Reaction sequence 3]
1. Glycine + Lipoylprotein <=> [Protein]-S8-aminomethyldihydrolipoyllysine + CO2 (R03425, EC 1.4.4.2). Catalysed by glycine cleavage system P protein (glycine dehydrogenase): gcvB (BQ2027_MB1863).
2. [Protein]-S8-aminomethyldihydrolipoyllysine + Tetrahydrofolate <=> Dihydrolipoylprotein + 5,10-Methylenetetrahydrofolate + Ammonia (R04125, EC 2.1.2.10). Catalysed by glycine cleavage system T protein (aminomethyltransferase): gcvT (BQ2027_MB2234C).
3. Dihydrolipoylprotein => Lipoylprotein. Dihydrolipoylprotein + NAD+ <=> Lipoylprotein + NADH + H+ (R03815, EC 1.8.1.4). Catalysed by dihydrolipoyl dehydrogenase: lpd (BQ2027_MB0471).
4. From the substrate of step 2: Glycine + Tetrahydrofolate => Ammonia + 5,10-Methylenetetrahydrofolate. Glycine + Tetrahydrofolate + NAD+ <=> 5,10-Methylenetetrahydrofolate + Ammonia + CO2 + NADH + H+ (R01221, EC 1.4.1.27). Catalysed by glycine cleavage system P protein (glycine dehydrogenase): gcvB; dihydrolipoyl dehydrogenase: lpd; glycine cleavage system T protein (aminomethyltransferase): gcvT; glycine cleavage system H protein: gcvH (BQ2027_MB1857).

[Further reactions]
* Glycine <=> L-Serine. 5,10-Methylenetetrahydrofolate + Glycine + H2O <=> Tetrahydrofolate + L-Serine (R00945, EC 2.1.2.1). Catalysed by glycine hydroxymethyltransferase: glyA2 (BQ2027_MB0071C), glyA1 (BQ2027_MB1123).
* L-Serine => Pyruvate. L-Serine <=> Pyruvate + Ammonia (R00220, EC 4.3.1.17, 4.3.1.19). Catalysed by L-serine dehydratase: sdaA (BQ2027_MB0070C); threonine dehydratase: ilvA (BQ2027_MB1585).
* L-Serine + L-Homocysteine => L-Cystathionine. L-Serine + L-Homocysteine <=> L-Cystathionine + H2O (R01290, EC 4.2.1.22). Catalysed by cystathionine beta-synthase: cbs (BQ2027_MB1106).
* Glycine => Glyoxylate. Glycine + H2O + Oxygen <=> Glyoxylate + Ammonia + Hydrogen peroxide (R00366, EC 1.4.3.3). Catalysed by D-amino-acid oxidase: aao (BQ2027_MB1940C).
* Aminoacetone => Methylglyoxal. Aminoacetone + H2O + Oxygen <=> Methylglyoxal + Ammonia + Hydrogen peroxide (R02529, EC 1.4.3.4). Catalysed by monoamine oxidase: aofH (BQ2027_MB3195).
* L-Threonine => 2-Oxobutanoate. L-Threonine <=> 2-Oxobutanoate + Ammonia (R00996, EC 4.3.1.19). Catalysed by threonine dehydratase: ilvA.
* L-Serine => L-Cysteine. L-Serine + Hydrogen sulfide <=> L-Cysteine + H2O (R00891, EC 4.2.1.22). Catalysed by cystathionine beta-synthase: cbs.
* L-Serine => Phosphatidylserine. CDP-diacylglycerol + L-Serine <=> CMP + Phosphatidylserine (R01800, EC 2.7.8.8). Catalysed by CDP-diacylglycerol---serine O-phosphatidyltransferase: pssA (BQ2027_MB0444C).
* L-Serine => L-Tryptophan. L-Serine + Indoleglycerol phosphate <=> L-Tryptophan + D-Glyceraldehyde 3-phosphate + H2O (R02722, EC 4.2.1.20). Catalysed by tryptophan synthase alpha chain: trpA (BQ2027_MB1639); tryptophan synthase beta chain: trpB (BQ2027_MB1638).
* D-Glycerate => 2-Phospho-D-glycerate. D-Glycerate + ATP <=> 2-Phospho-D-glycerate + ADP (R08572, EC 2.7.1.165). Catalysed by glycerate 2-kinase: BQ2027_MB2228C.
* 2-Phospho-D-glycerate <=> 3-Phospho-D-glycerate (R01518, EC 5.4.2.11). Catalysed by 2,3-bisphosphoglycerate-dependent phosphoglycerate mutase: gpm1 (BQ2027_MB0499).

Name of this pathway: Glycine, serine and threonine metabolism - Mycobacterium tuberculosis variant bovis AF2122/97
KEGG pathway mbo00260
Class: Metabolism > Amino acid metabolism

[Modules complete in this genome]
* Serine biosynthesis, glycerate-3P => serine (M00020)
* Threonine biosynthesis, aspartate => homoserine => threonine (M00018)
* Glycine cleavage system (M00621)
